SRR9220303.asm1 (Gibbons-Lab/2021_microbiome_course_data): Alanine and Aspartate Metabolism
Organism: an organism or community that the file does not name
7 reactions and 12 genes.
The model file names no subsystems; reactions are grouped by the subsystem or pathway that their identifiers have in BiGG, VMH, KEGG or MetaCyc, so a group may be only a fragment of its pathway.

- L-Alanine ⇌ D-Alanine in the cytosol. Alanine racemase (EC 5.1.1.1), encoded by k141_55_2 or k141_75_155.
- 2-Oxoglutarate + L-Alanine ⇌ L-Glutamate + Pyruvate in the cytosol. L-alanine transaminase (EC 2.6.1.2), encoded by k141_13_48 or k141_43_12 or k141_52_47 or k141_64_2.
- 2-Oxoglutarate + L-Aspartate ⇌ L-Glutamate + Oxaloacetate in the cytosol. Aspartate transaminase (EC 2.6.1.1), encoded by k141_13_48 or k141_26_20 or k141_52_47 or k141_59_5 or k141_64_2.
- L-Asparagine + H2O → L-Aspartate + Ammonium in the cytosol. L-asparaginase (EC 3.5.1.1, 3.5.1.38, 3.5.5.4), encoded by k141_72_21 or k141_75_149.
- L-Aspartate + ATP + L-Glutamine + H2O → AMP + L-Asparagine + L-Glutamate + H+ + Diphosphate in the cytosol. Asparagine synthase (glutamine-hydrolysing) (EC 6.3.5.4), encoded by k141_72_21.
- L-Aspartate + H2O + O2 → Hydrogen peroxide + Ammonium + Oxaloacetate in the cytosol. L-aspartate oxidase (EC 1.4.3.16, 1.4.3.2), encoded by k141_1_11.
- L-Aspartate → Fumarate + Ammonium in the cytosol. L-aspartase (EC 4.3.1.1), encoded by k141_20_87.